One subsystem of Lactobacillus paracasei strain DSM 20207 (Tjmoutinho/Lactobacillus), a genome-scale metabolic model of Lacticaseibacillus paracasei: 4 reactions and 3 genes.
The model file names no subsystems; reactions are grouped by the subsystem or pathway that their identifiers have in BiGG, VMH, KEGG or MetaCyc, so a group may be only a fragment of its pathway.

- H2O + LacCer <-> Galactose + Glucocerebroside in the cytosol. beta-D-Galactosyl-1,4-beta-D-glucosylceramide galactohydrolase (EC 3.2.1.23), encoded by 1597_._16_._peg_._1853.
- H2O + LacCer <-> beta D-Galactose + Glucocerebroside in the cytosol. beta-D-Galactosyl-1,4-beta-D-glucosylceramide galactohydrolase (EC 3.2.1.23), encoded by 1597_._16_._peg_._1853.
- H2O + Sphingomyelin <-> H+ + Ceramide + Phosphocholine in the cytosol. Sphingomyelin cholinephosphohydrolase (EC 3.1.4.12), encoded by 1597_._16_._peg_._188.
- Neu5Ac + Cerebroside <-> H2O + GM4 in the cytosol. Acylneuraminyl hydrolase (EC 3.2.1.18), encoded by 1597_._16_._peg_._573.

Subsystem: Sphingolipid metabolism